A KEGG organism pathway
Organism: Pantoea allii (Prokaryotes > Bacteria > Enterobacteria > Pantoea)
Derived from the reference map by orthology, which does not show that the pathway is active here.
Only part of this genome's gene assignments is listed here.

[Reaction sequence 1 (genes listed for only part of it)]
1) Palmitoyl-CoA => trans-Hexadec-2-enoyl-CoA. Palmitoyl-CoA + FAD <=> trans-Hexadec-2-enoyl-CoA + FADH2 (R01279, EC 1.3.99.-). Catalysed by acyl-CoA dehydrogenase: fadE (ACRPH8_17550).
2) trans-Hexadec-2-enoyl-CoA <=> (S)-3-Hydroxyhexadecanoyl-CoA. (S)-3-Hydroxyhexadecanoyl-CoA <=> trans-Hexadec-2-enoyl-CoA + H2O (R04738, EC 4.2.1.17). Catalysed by 3-hydroxyacyl-CoA dehydrogenase / enoyl-CoA hydratase / 3-hydroxybutyryl-CoA epimerase: fadJ (ACRPH8_06995); 3-hydroxyacyl-CoA dehydrogenase / enoyl-CoA hydratase / 3-hydroxybutyryl-CoA epimerase / enoyl-CoA isomerase: fadB (ACRPH8_20985).
3) (S)-3-Hydroxyhexadecanoyl-CoA <=> 3-Oxopalmitoyl-CoA. (S)-3-Hydroxyhexadecanoyl-CoA + NAD+ <=> 3-Oxopalmitoyl-CoA + NADH + H+ (R04737, EC 1.1.1.35). Catalysed by 3-hydroxyacyl-CoA dehydrogenase / enoyl-CoA hydratase / 3-hydroxybutyryl-CoA epimerase: fadJ; 3-hydroxyacyl-CoA dehydrogenase / enoyl-CoA hydratase / 3-hydroxybutyryl-CoA epimerase / enoyl-CoA isomerase: fadB.
4) 3-Oxopalmitoyl-CoA <=> Tetradecanoyl-CoA + Acetyl-CoA. Tetradecanoyl-CoA + Acetyl-CoA <=> CoA + 3-Oxopalmitoyl-CoA (R03991, EC 2.3.1.16). Catalysed by acetyl-CoA acyltransferase: fadI (ACRPH8_06990), fadA (ACRPH8_20990).
5) Tetradecanoyl-CoA => trans-Tetradec-2-enoyl-CoA. Tetradecanoyl-CoA + FAD <=> trans-Tetradec-2-enoyl-CoA + FADH2 (R03990, EC 1.3.99.-). Catalysed by acyl-CoA dehydrogenase: fadE.
6) trans-Tetradec-2-enoyl-CoA <=> (S)-3-Hydroxytetradecanoyl-CoA. (S)-3-Hydroxytetradecanoyl-CoA <=> trans-Tetradec-2-enoyl-CoA + H2O (R04740, EC 4.2.1.17). Catalysed by 3-hydroxyacyl-CoA dehydrogenase / enoyl-CoA hydratase / 3-hydroxybutyryl-CoA epimerase: fadJ; 3-hydroxyacyl-CoA dehydrogenase / enoyl-CoA hydratase / 3-hydroxybutyryl-CoA epimerase / enoyl-CoA isomerase: fadB.
7) (S)-3-Hydroxytetradecanoyl-CoA <=> 3-Oxotetradecanoyl-CoA. (S)-3-Hydroxytetradecanoyl-CoA + NAD+ <=> 3-Oxotetradecanoyl-CoA + NADH (R04739, EC 1.1.1.35). Catalysed by 3-hydroxyacyl-CoA dehydrogenase / enoyl-CoA hydratase / 3-hydroxybutyryl-CoA epimerase: fadJ; 3-hydroxyacyl-CoA dehydrogenase / enoyl-CoA hydratase / 3-hydroxybutyryl-CoA epimerase / enoyl-CoA isomerase: fadB.
8) 3-Oxotetradecanoyl-CoA <=> Lauroyl-CoA + Acetyl-CoA. Lauroyl-CoA + Acetyl-CoA <=> CoA + 3-Oxotetradecanoyl-CoA (R03858, EC 2.3.1.16). Catalysed by acetyl-CoA acyltransferase: fadI, fadA.
9) Lauroyl-CoA => 2-trans-Dodecenoyl-CoA. Lauroyl-CoA + FAD <=> 2-trans-Dodecenoyl-CoA + FADH2 (R03857, EC 1.3.99.-). Catalysed by acyl-CoA dehydrogenase: fadE.
10) 2-trans-Dodecenoyl-CoA <=> (S)-3-Hydroxydodecanoyl-CoA. (S)-3-Hydroxydodecanoyl-CoA <=> 2-trans-Dodecenoyl-CoA + H2O (R04170, EC 4.2.1.17). Catalysed by 3-hydroxyacyl-CoA dehydrogenase / enoyl-CoA hydratase / 3-hydroxybutyryl-CoA epimerase: fadJ; 3-hydroxyacyl-CoA dehydrogenase / enoyl-CoA hydratase / 3-hydroxybutyryl-CoA epimerase / enoyl-CoA isomerase: fadB.
11) (S)-3-Hydroxydodecanoyl-CoA <=> 3-Oxododecanoyl-CoA. (S)-3-Hydroxydodecanoyl-CoA + NAD+ <=> 3-Oxododecanoyl-CoA + NADH + H+ (R04741, EC 1.1.1.35). Catalysed by 3-hydroxyacyl-CoA dehydrogenase / enoyl-CoA hydratase / 3-hydroxybutyryl-CoA epimerase: fadJ; 3-hydroxyacyl-CoA dehydrogenase / enoyl-CoA hydratase / 3-hydroxybutyryl-CoA epimerase / enoyl-CoA isomerase: fadB.
12) 3-Oxododecanoyl-CoA <=> Decanoyl-CoA + Acetyl-CoA. Decanoyl-CoA + Acetyl-CoA <=> CoA + 3-Oxododecanoyl-CoA (R04742, EC 2.3.1.16). Catalysed by acetyl-CoA acyltransferase: fadI, fadA.
13) Decanoyl-CoA => trans-Dec-2-enoyl-CoA. Decanoyl-CoA + FAD <=> trans-Dec-2-enoyl-CoA + FADH2 (R04754, EC 1.3.99.-). Catalysed by acyl-CoA dehydrogenase: fadE.
14) trans-Dec-2-enoyl-CoA <=> (S)-Hydroxydecanoyl-CoA. (S)-Hydroxydecanoyl-CoA <=> trans-Dec-2-enoyl-CoA + H2O (R04744, EC 4.2.1.17). Catalysed by 3-hydroxyacyl-CoA dehydrogenase / enoyl-CoA hydratase / 3-hydroxybutyryl-CoA epimerase: fadJ; 3-hydroxyacyl-CoA dehydrogenase / enoyl-CoA hydratase / 3-hydroxybutyryl-CoA epimerase / enoyl-CoA isomerase: fadB.
15) (S)-Hydroxydecanoyl-CoA <=> 3-Oxodecanoyl-CoA. Reaction R04743.
16) 3-Oxodecanoyl-CoA <=> Octanoyl-CoA + Acetyl-CoA. Octanoyl-CoA + Acetyl-CoA <=> CoA + 3-Oxodecanoyl-CoA (R03778, EC 2.3.1.16). Catalysed by acetyl-CoA acyltransferase: fadI, fadA.
17) Octanoyl-CoA => trans-Oct-2-enoyl-CoA. Octanoyl-CoA + FAD <=> trans-Oct-2-enoyl-CoA + FADH2 (R03777, EC 1.3.99.-). Catalysed by acyl-CoA dehydrogenase: fadE.
18) trans-Oct-2-enoyl-CoA <=> (S)-3-Hydroxyoctanoyl-CoA. (S)-3-Hydroxyoctanoyl-CoA <=> trans-Oct-2-enoyl-CoA + H2O (R04746, EC 4.2.1.17). Catalysed by 3-hydroxyacyl-CoA dehydrogenase / enoyl-CoA hydratase / 3-hydroxybutyryl-CoA epimerase: fadJ; 3-hydroxyacyl-CoA dehydrogenase / enoyl-CoA hydratase / 3-hydroxybutyryl-CoA epimerase / enoyl-CoA isomerase: fadB.
19) (S)-3-Hydroxyoctanoyl-CoA <=> 3-Oxooctanoyl-CoA. (S)-3-Hydroxyoctanoyl-CoA + NAD+ <=> 3-Oxooctanoyl-CoA + NADH + H+ (R04745, EC 1.1.1.35). Catalysed by 3-hydroxyacyl-CoA dehydrogenase / enoyl-CoA hydratase / 3-hydroxybutyryl-CoA epimerase: fadJ; 3-hydroxyacyl-CoA dehydrogenase / enoyl-CoA hydratase / 3-hydroxybutyryl-CoA epimerase / enoyl-CoA isomerase: fadB.
20) 3-Oxooctanoyl-CoA <=> Hexanoyl-CoA + Acetyl-CoA. Hexanoyl-CoA + Acetyl-CoA <=> CoA + 3-Oxooctanoyl-CoA (R04747, EC 2.3.1.16). Catalysed by acetyl-CoA acyltransferase: fadI, fadA.
21) Hexanoyl-CoA => trans-Hex-2-enoyl-CoA. Hexanoyl-CoA + FAD <=> trans-Hex-2-enoyl-CoA + FADH2 (R04751, EC 1.3.99.-). Catalysed by acyl-CoA dehydrogenase: fadE.
22) trans-Hex-2-enoyl-CoA <=> (S)-Hydroxyhexanoyl-CoA. (S)-Hydroxyhexanoyl-CoA <=> trans-Hex-2-enoyl-CoA + H2O (R04749, EC 4.2.1.17). Catalysed by 3-hydroxyacyl-CoA dehydrogenase / enoyl-CoA hydratase / 3-hydroxybutyryl-CoA epimerase: fadJ; 3-hydroxyacyl-CoA dehydrogenase / enoyl-CoA hydratase / 3-hydroxybutyryl-CoA epimerase / enoyl-CoA isomerase: fadB.
23) (S)-Hydroxyhexanoyl-CoA <=> 3-Oxohexanoyl-CoA. (S)-Hydroxyhexanoyl-CoA + NAD+ <=> 3-Oxohexanoyl-CoA + NADH + H+ (R04748, EC 1.1.1.35). Catalysed by 3-hydroxyacyl-CoA dehydrogenase / enoyl-CoA hydratase / 3-hydroxybutyryl-CoA epimerase: fadJ; 3-hydroxyacyl-CoA dehydrogenase / enoyl-CoA hydratase / 3-hydroxybutyryl-CoA epimerase / enoyl-CoA isomerase: fadB.
24) 3-Oxohexanoyl-CoA <=> Butanoyl-CoA + Acetyl-CoA. Acetyl-CoA + Butanoyl-CoA <=> CoA + 3-Oxohexanoyl-CoA (R01177, EC 2.3.1.16). Catalysed by acetyl-CoA acyltransferase: fadI, fadA.
25) Butanoyl-CoA <=> Crotonoyl-CoA. Butanoyl-CoA + FAD <=> FADH2 + Crotonoyl-CoA (R01175, EC 1.3.99.-). Catalysed by acyl-CoA dehydrogenase: fadE.
26) Crotonoyl-CoA <=> (S)-3-Hydroxybutanoyl-CoA. (S)-3-Hydroxybutanoyl-CoA <=> Crotonoyl-CoA + H2O (R03026, EC 4.2.1.17). Catalysed by 3-hydroxyacyl-CoA dehydrogenase / enoyl-CoA hydratase / 3-hydroxybutyryl-CoA epimerase: fadJ; 3-hydroxyacyl-CoA dehydrogenase / enoyl-CoA hydratase / 3-hydroxybutyryl-CoA epimerase / enoyl-CoA isomerase: fadB.
27) (S)-3-Hydroxybutanoyl-CoA <=> Acetoacetyl-CoA. (S)-3-Hydroxybutanoyl-CoA + NAD+ <=> Acetoacetyl-CoA + NADH + H+ (R01975, EC 1.1.1.35). Catalysed by 3-hydroxyacyl-CoA dehydrogenase / enoyl-CoA hydratase / 3-hydroxybutyryl-CoA epimerase: fadJ; 3-hydroxyacyl-CoA dehydrogenase / enoyl-CoA hydratase / 3-hydroxybutyryl-CoA epimerase / enoyl-CoA isomerase: fadB.
28) Acetoacetyl-CoA <=> Acetyl-CoA. 2 Acetyl-CoA <=> CoA + Acetoacetyl-CoA (R00238, EC 2.3.1.16). Catalysed by acetyl-CoA acyltransferase: fadI, fadA.

[Further reactions]
* Acetyl-[acyl-carrier protein] + Malonyl-[acyl-carrier protein] => Acetoacetyl-[acp]. Acetyl-[acyl-carrier protein] + Malonyl-[acyl-carrier protein] <=> Acetoacetyl-[acp] + CO2 + Acyl-carrier protein (R04355, EC 2.3.1.41). Catalysed by 3-oxoacyl-[acyl-carrier-protein] synthase I: fabB (ACRPH8_07050).
* (3R)-3-Hydroxybutanoyl-[acyl-carrier protein] => But-2-enoyl-[acyl-carrier protein]. (3R)-3-Hydroxybutanoyl-[acyl-carrier protein] <=> But-2-enoyl-[acyl-carrier protein] + H2O (R04428, EC 4.2.1.59). Catalysed by 3-hydroxyacyl-[acyl-carrier protein] dehydratase / trans-2-decenoyl-[acyl-carrier protein] isomerase: fabA (ACRPH8_14770).
* But-2-enoyl-[acyl-carrier protein] => Butyryl-[acp]. Butyryl-[acp] + NAD+ <=> But-2-enoyl-[acyl-carrier protein] + NADH + H+ (R04429, EC 1.3.1.9). Catalysed by enoyl-[acyl-carrier protein] reductase I: fabI (ACRPH8_10335).
* But-2-enoyl-[acyl-carrier protein] => Butyryl-[acp]. Butyryl-[acp] + NADP+ <=> But-2-enoyl-[acyl-carrier protein] + NADPH + H+ (R04430, EC 1.3.1.10). Catalysed by enoyl-[acyl-carrier protein] reductase I: fabI.
* Butyryl-[acp] + Malonyl-[acyl-carrier protein] => 3-Oxohexanoyl-[acp]. Butyryl-[acp] + Malonyl-[acyl-carrier protein] <=> 3-Oxohexanoyl-[acp] + CO2 + Acyl-carrier protein (R04952, EC 2.3.1.41). Catalysed by 3-oxoacyl-[acyl-carrier-protein] synthase I: fabB.
* (3R)-3-Hydroxyhexanoyl-[acyl-carrier protein] => trans-Hex-2-enoyl-[acp]. (3R)-3-Hydroxyhexanoyl-[acyl-carrier protein] <=> trans-Hex-2-enoyl-[acp] + H2O (R04954, EC 4.2.1.59). Catalysed by 3-hydroxyacyl-[acyl-carrier protein] dehydratase / trans-2-decenoyl-[acyl-carrier protein] isomerase: fabA.
* trans-Hex-2-enoyl-[acp] => Hexanoyl-[acp]. Hexanoyl-[acp] + NAD+ <=> trans-Hex-2-enoyl-[acp] + NADH + H+ (R04955, EC 1.3.1.9). Catalysed by enoyl-[acyl-carrier protein] reductase I: fabI.
* trans-Hex-2-enoyl-[acp] => Hexanoyl-[acp]. Hexanoyl-[acp] + NADP+ <=> trans-Hex-2-enoyl-[acp] + NADPH + H+ (R04956, EC 1.3.1.10). Catalysed by enoyl-[acyl-carrier protein] reductase I: fabI.
* Hexanoyl-[acp] + Malonyl-[acyl-carrier protein] => 3-Oxooctanoyl-[acp]. Hexanoyl-[acp] + Malonyl-[acyl-carrier protein] <=> 3-Oxooctanoyl-[acp] + CO2 + Acyl-carrier protein (R04957, EC 2.3.1.41). Catalysed by 3-oxoacyl-[acyl-carrier-protein] synthase I: fabB.
* (3R)-3-Hydroxyoctanoyl-[acyl-carrier protein] => trans-Oct-2-enoyl-[acp]. (3R)-3-Hydroxyoctanoyl-[acyl-carrier protein] <=> trans-Oct-2-enoyl-[acp] + H2O (R04537, EC 4.2.1.59). Catalysed by 3-hydroxyacyl-[acyl-carrier protein] dehydratase / trans-2-decenoyl-[acyl-carrier protein] isomerase: fabA.
* trans-Oct-2-enoyl-[acp] => Octanoyl-[acp]. Octanoyl-[acp] + NAD+ <=> trans-Oct-2-enoyl-[acp] + NADH + H+ (R04958, EC 1.3.1.9). Catalysed by enoyl-[acyl-carrier protein] reductase I: fabI.
* trans-Oct-2-enoyl-[acp] => Octanoyl-[acp]. Octanoyl-[acp] + NADP+ <=> trans-Oct-2-enoyl-[acp] + NADPH + H+ (R04959, EC 1.3.1.10). Catalysed by enoyl-[acyl-carrier protein] reductase I: fabI.
* Octanoyl-[acp] + Malonyl-[acyl-carrier protein] => 3-Oxodecanoyl-[acp]. Octanoyl-[acp] + Malonyl-[acyl-carrier protein] <=> 3-Oxodecanoyl-[acp] + CO2 + Acyl-carrier protein (R04960, EC 2.3.1.41). Catalysed by 3-oxoacyl-[acyl-carrier-protein] synthase I: fabB.
* (3R)-3-Hydroxydecanoyl-[acyl-carrier protein] => trans-Dec-2-enoyl-[acp]. (3R)-3-Hydroxydecanoyl-[acyl-carrier protein] <=> trans-Dec-2-enoyl-[acp] + H2O (R04535, EC 4.2.1.59). Catalysed by 3-hydroxyacyl-[acyl-carrier protein] dehydratase / trans-2-decenoyl-[acyl-carrier protein] isomerase: fabA.
* trans-Dec-2-enoyl-[acp] => Decanoyl-[acp]. Decanoyl-[acp] + NAD+ <=> trans-Dec-2-enoyl-[acp] + NADH + H+ (R04961, EC 1.3.1.9). Catalysed by enoyl-[acyl-carrier protein] reductase I: fabI.
* trans-Dec-2-enoyl-[acp] => Decanoyl-[acp]. Decanoyl-[acp] + NADP+ <=> trans-Dec-2-enoyl-[acp] + NADPH + H+ (R04962, EC 1.3.1.10). Catalysed by enoyl-[acyl-carrier protein] reductase I: fabI.
* Decanoyl-[acp] + Malonyl-[acyl-carrier protein] => 3-Oxododecanoyl-[acp]. Decanoyl-[acp] + Malonyl-[acyl-carrier protein] <=> 3-Oxododecanoyl-[acp] + CO2 + Acyl-carrier protein (R04963, EC 2.3.1.41). Catalysed by 3-oxoacyl-[acyl-carrier-protein] synthase I: fabB.
* (3R)-3-Hydroxydodecanoyl-[acyl-carrier protein] => trans-Dodec-2-enoyl-[acp]. (3R)-3-Hydroxydodecanoyl-[acyl-carrier protein] <=> trans-Dodec-2-enoyl-[acp] + H2O (R04965, EC 4.2.1.59). Catalysed by 3-hydroxyacyl-[acyl-carrier protein] dehydratase / trans-2-decenoyl-[acyl-carrier protein] isomerase: fabA.
* trans-Dodec-2-enoyl-[acp] => Dodecanoyl-[acyl-carrier protein]. Dodecanoyl-[acyl-carrier protein] + NAD+ <=> trans-Dodec-2-enoyl-[acp] + NADH + H+ (R04724, EC 1.3.1.9). Catalysed by enoyl-[acyl-carrier protein] reductase I: fabI.
* trans-Dodec-2-enoyl-[acp] => Dodecanoyl-[acyl-carrier protein]. Dodecanoyl-[acyl-carrier protein] + NADP+ <=> trans-Dodec-2-enoyl-[acp] + NADPH + H+ (R04725, EC 1.3.1.10). Catalysed by enoyl-[acyl-carrier protein] reductase I: fabI.
* Dodecanoyl-[acyl-carrier protein] + Malonyl-[acyl-carrier protein] => 3-Oxotetradecanoyl-[acp]. Dodecanoyl-[acyl-carrier protein] + Malonyl-[acyl-carrier protein] <=> 3-Oxotetradecanoyl-[acp] + CO2 + Acyl-carrier protein (R04726, EC 2.3.1.41). Catalysed by 3-oxoacyl-[acyl-carrier-protein] synthase I: fabB.
* (3R)-3-Hydroxytetradecanoyl-[acyl-carrier protein] => trans-Tetradec-2-enoyl-[acp]. (3R)-3-Hydroxytetradecanoyl-[acyl-carrier protein] <=> trans-Tetradec-2-enoyl-[acp] + H2O (R04568, EC 4.2.1.59). Catalysed by 3-hydroxyacyl-[acyl-carrier protein] dehydratase / trans-2-decenoyl-[acyl-carrier protein] isomerase: fabA.
* trans-Tetradec-2-enoyl-[acp] => Tetradecanoyl-[acp]. Tetradecanoyl-[acp] + NAD+ <=> trans-Tetradec-2-enoyl-[acp] + NADH + H+ (R04966, EC 1.3.1.9). Catalysed by enoyl-[acyl-carrier protein] reductase I: fabI.
* trans-Tetradec-2-enoyl-[acp] => Tetradecanoyl-[acp]. Tetradecanoyl-[acp] + NADP+ <=> trans-Tetradec-2-enoyl-[acp] + NADPH + H+ (R04967, EC 1.3.1.10). Catalysed by enoyl-[acyl-carrier protein] reductase I: fabI.
* Tetradecanoyl-[acp] + Malonyl-[acyl-carrier protein] => 3-Oxohexadecanoyl-[acp]. Tetradecanoyl-[acp] + Malonyl-[acyl-carrier protein] <=> 3-Oxohexadecanoyl-[acp] + CO2 + Acyl-carrier protein (R04968, EC 2.3.1.41). Catalysed by 3-oxoacyl-[acyl-carrier-protein] synthase I: fabB.
* (3R)-3-Hydroxypalmitoyl-[acyl-carrier protein] => trans-Hexadec-2-enoyl-[acp]. (3R)-3-Hydroxypalmitoyl-[acyl-carrier protein] <=> trans-Hexadec-2-enoyl-[acp] + H2O (R04544, EC 4.2.1.59). Catalysed by 3-hydroxyacyl-[acyl-carrier protein] dehydratase / trans-2-decenoyl-[acyl-carrier protein] isomerase: fabA.
* trans-Hexadec-2-enoyl-[acp] => Hexadecanoyl-[acp]. Hexadecanoyl-[acp] + NAD+ <=> trans-Hexadec-2-enoyl-[acp] + NADH + H+ (R04969, EC 1.3.1.9). Catalysed by enoyl-[acyl-carrier protein] reductase I: fabI.
* trans-Hexadec-2-enoyl-[acp] => Hexadecanoyl-[acp]. Hexadecanoyl-[acp] + NADP+ <=> trans-Hexadec-2-enoyl-[acp] + NADPH + H+ (R04970, EC 1.3.1.10). Catalysed by enoyl-[acyl-carrier protein] reductase I: fabI.
* Acetyl-CoA => Malonyl-CoA. ATP + Acetyl-CoA + HCO3- <=> ADP + Orthophosphate + Malonyl-CoA (R00742, EC 6.4.1.2). Catalysed by acetyl-CoA carboxylase, biotin carboxylase subunit: accC (ACRPH8_02430); acetyl-CoA carboxylase carboxyl transferase subunit beta: accD (ACRPH8_07120).
* Malonyl-CoA => Malonyl-[acyl-carrier protein]. Malonyl-CoA + Acyl-carrier protein <=> CoA + Malonyl-[acyl-carrier protein] (R01626, EC 2.3.1.39). Catalysed by [acyl-carrier-protein] S-malonyltransferase: fabD (ACRPH8_13990).
* Hexadecanoic acid => Palmitoyl-CoA. ATP + Hexadecanoic acid + CoA <=> AMP + Palmitoyl-CoA + Diphosphate (R01280, EC 6.2.1.3). Catalysed by long-chain-fatty-acid---CoA ligase: fadD (ACRPH8_09825).
* Hexadecanoyl-[acp] => 3-Oxostearoyl-[acp]. Hexadecanoyl-[acp] + Malonyl-[acyl-carrier protein] <=> 3-Oxostearoyl-[acp] + Acyl-carrier protein + CO2 (R07762, EC 2.3.1.41). Catalysed by 3-oxoacyl-[acyl-carrier-protein] synthase I: fabB.
* (2E)-Octadecenoyl-[acp] => Octadecanoyl-[acyl-carrier protein]. (2E)-Octadecenoyl-[acp] + NADH + H+ <=> Octadecanoyl-[acyl-carrier protein] + NAD+ (R07765, EC 1.3.1.9). Catalysed by enoyl-[acyl-carrier protein] reductase I: fabI.

Name of this pathway: Fatty acid metabolism - Pantoea allii
KEGG pathway palt01212
Class: Pathway map

[Modules complete in this genome]
* beta-Oxidation, acyl-CoA synthesis (M00086)
* beta-Oxidation (M00087)
